Lysine metabolism in Dorea longicatena DSM 13814
Subsystem of MegaModel for ASV00099;seqs=297837;samples=574 from 1 members (ModelSEED/MicrobiomeNotebooks), a genome-scale metabolic model of Dorea longicatena DSM 13814. It holds 5 reactions and 7 genes.
The model file names no subsystems; reactions are grouped by the subsystem or pathway that their identifiers have in BiGG, VMH, KEGG or MetaCyc, so a group may be only a fragment of its pathway.

1. L,L-diaminopimelate aminotransferase (26DAPLLAT), EC 2.6.1.83
   LL-2,6-Diaminoheptanedioate + 2-Oxoglutarate <=> L-glutamate + Water + 2,3,4,5-Tetrahydrodipicolinate + proton  (cytosol)
   Genes: 411462.6.peg.2230

2. Acetyl-L,L-diaminopimelate aminotransferase (ACEDIPIT), EC 2.6.1.-
   N6-Acetyl-LL-2,6-diaminoheptanedioate + 2-Oxoglutarate <=> N Acetyl L 2 amino 6 oxopimelate + L-glutamate  (cytosol)
   Genes: 411462.6.588.peg

3. 4-hydroxy-tetrahydrodipicolinate reductase (4HTHDR)
   4-hydroxy-tetrahydrodipicolinate + proton + Nicotinamide adenine dinucleotide - reduced <=> Water + Nicotinamide adenine dinucleotide + 2,3,4,5-Tetrahydrodipicolinate  (cytosol)
   Genes: 411462.6.187.peg or 411462.6.346.peg

4. 4-hydroxy-tetrahydrodipicolinate synthase (4HTHDS)
   L-Aspartate 4-semialdehyde + Pyruvate <=> 4-hydroxy-tetrahydrodipicolinate + Water + proton  (cytosol)
   Genes: 411462.6.188.peg or 411462.6.2282.peg

5. L-2-Amino-6-oxopimelate conversion to 2,3,4,5-Tetrahydrodipicolinate (spontaneous) (L2A6ODs)
   L-2-Amino-6-oxopimelate => Water + proton + 2,3,4,5-Tetrahydrodipicolinate  (cytosol)
   Genes: 411462.6.2230_12.peg